Transport, extracellular in Parabacteroides johnsonii DSM 18315
Subsystem of Parabacteroides johnsonii DSM 18315 (cgj-tang/MAMBO_MCMC_run), a genome-scale metabolic model of Parabacteroides johnsonii DSM 18315. It holds 67 reactions and 27 genes.
The model file names no subsystems; reactions are grouped by the subsystem or pathway that their identifiers have in BiGG, VMH, KEGG or MetaCyc, so a group may be only a fragment of its pathway.

- 1,2-Diacyl-sn-glycerol (dioctadecanoyl, n-C18:0) [extracellular] → 1,2-Diacyl-sn-glycerol (dioctadecanoyl, n-C18:0) [cytosol]. 1,2 diacylglycerol transport (extracellular to cytoplasm, n-C18:0), no gene assigned.
- meso-2,6-Diaminoheptanedioate [extracellular] + H+ [extracellular] ⇌ meso-2,6-Diaminoheptanedioate [cytosol] + H+ [cytosol]. meso-2,6-Diaminoheptanedioate transport via proton symport, reversible, no gene assigned.
- 2-Oxobutanoate [extracellular] + H+ [extracellular] ⇌ 2-Oxobutanoate [cytosol] + H+ [cytosol]. 2-Oxobutanoate transport via proton symport, reversible, no gene assigned.
- 4-hydroxybenzoate [extracellular] + H+ [extracellular] ⇌ 4-hydroxybenzoate [cytosol] + H+ [cytosol]. 4-Hydroxybenzoate transport via proton symport, no gene assigned.
- acetate [extracellular] ⇌ acetate [cytosol]. acetate transporter, no gene assigned.
- Adenine [extracellular] + H+ [extracellular] ⇌ Adenine [cytosol] + H+ [cytosol]. adenine transport in via proton symport, reversible, no gene assigned.
- Adenosine [extracellular] + H+ [extracellular] ⇌ Adenosine [cytosol] + H+ [cytosol]. adenosine transport CNT3, encoded by 0000000.0.peg.2244 [g50].
- L-argininium(1+) [extracellular] + H+ [extracellular] ⇌ L-argininium(1+) [cytosol] + H+ [cytosol]. L-arganine reversible transport via proton symport, no gene assigned.
- ATP [cytosol] + Biotin [extracellular] + H2O [cytosol] → ADP [cytosol] + Biotin [cytosol] + H+ [cytosol] + phosphate [cytosol]. Biotin transport via ABC system, no gene assigned.
- ATP [cytosol] + Cob(I)alamin [extracellular] + H2O [cytosol] → ADP [cytosol] + Cob(I)alamin [cytosol] + H+ [cytosol] + phosphate [cytosol]. Cob(1)alamin transport via ABC system (EC 3.6.3.33), encoded by (0000000.0.peg.1259 [g53] and 0000000.0.peg.1260 [g54]) or (0000000.0.peg.1259 [g53] and 0000000.0.peg.1260 [g54] and 0000000.0.peg.3399 [g55] and 0000000.0.peg.3691 [g56]) or (0000000.0.peg.3399 [g55] and 0000000.0.peg.3691 [g56]).
- ATP [cytosol] + L-cysteinylglycine [extracellular] + H2O [cytosol] → ADP [cytosol] + L-cysteinylglycine [cytosol] + H+ [cytosol] + phosphate [cytosol]. L-cysteinylglycine transport via ABC system, no gene assigned.
- chorismate [extracellular] + H+ [extracellular] ⇌ chorismate [cytosol] + H+ [cytosol]. chorismate transport in/out via proton symport, no gene assigned.
- ATP [cytosol] + N,N-diacetylchitobiose [extracellular] + H2O [cytosol] → ADP [cytosol] + N,N-diacetylchitobiose [cytosol] + H+ [cytosol] + phosphate [cytosol]. Chitobiose transport via ABC system, no gene assigned.
- CO2 [extracellular] ⇌ CO2 [cytosol]. CO2 transporter via diffusion, no gene assigned.
- L-cysteine [extracellular] + H+ [extracellular] ⇌ L-cysteine [cytosol] + H+ [cytosol]. L-cysteine reversible transport via proton symport, no gene assigned.
- Cytidine [extracellular] + H+ [extracellular] ⇌ Cytidine [cytosol] + H+ [cytosol]. cytidine transport in via proton symport, reversible, encoded by 0000000.0.peg.2244 [g50].
- 2-deoxyadenosine [extracellular] + H+ [extracellular] ⇌ 2-deoxyadenosine [cytosol] + H+ [cytosol]. deoxyadenosine transport in via proton symport reversible, encoded by 0000000.0.peg.2244 [g50].
- Deoxycytidine [extracellular] + H+ [extracellular] ⇌ Deoxycytidine [cytosol] + H+ [cytosol]. deoxycytidine transport in via proton symport reversible, encoded by 0000000.0.peg.2244 [g50].
- laurate [extracellular] ⇌ laurate [cytosol]. Fatty acid (dodecanoate) transport via facilitated irreversible diffusion, no gene assigned.
- Deoxyguanosine [extracellular] + H+ [extracellular] → Deoxyguanosine [cytosol] + H+ [cytosol]. deoxyguanosine transport in via proton symport, encoded by 0000000.0.peg.2244 [g50].
- Deoxyinosine [extracellular] + H+ [extracellular] → Deoxyinosine [cytosol] + H+ [cytosol]. deoxyinosine transport in via proton symport, encoded by 0000000.0.peg.2244 [g50].
- Deoxyuridine [extracellular] + H+ [extracellular] → Deoxyuridine [cytosol] + H+ [cytosol]. deoxyuridine transport in via proton symport, encoded by 0000000.0.peg.2244 [g50].
- H+ [extracellular] + (R)-lactate [extracellular] ⇌ H+ [cytosol] + (R)-lactate [cytosol]. D-lactate transport via proton symport, no gene assigned.
- ATP [cytosol] + Folate [extracellular] + H2O [cytosol] → ADP [cytosol] + Folate [cytosol] + H+ [cytosol] + phosphate [cytosol]. Folate transport via ECF transporter, no gene assigned.
- Formate [extracellular] ⇌ Formate [cytosol]. formate transport via diffusion, no gene assigned.
- glycolaldehyde [extracellular] ⇌ glycolaldehyde [cytosol]. Glycoaldehydye reversible transport, no gene assigned.
- glycolate [extracellular] + H+ [extracellular] ⇌ glycolate [cytosol] + H+ [cytosol]. glycolate transport via proton symport, reversible, no gene assigned.
- Glycerol [cytosol] ⇌ Glycerol [extracellular]. glycerol transport via channel (EC 1.1.3.15), encoded by 0000000.0.peg.937 [g330].
- Glycylleucine + H2O ⇌ Glycine + L-leucine in the cytosol. hydrolysis of Glycylleucine in the small intestine for cellular uptake (EC 3.4.11.2), encoded by (0000000.0.peg.1273 [g83] and 0000000.0.peg.2734 [g84]) or 0000000.0.peg.176 [g85] or 0000000.0.peg.2036 [g86] or 0000000.0.peg.3325 [g87].
- Glycylproline + H2O ⇌ Glycine + L-proline in the cytosol. hydrolysis of Prolylglycine in the small intestine for cellular uptake (EC 3.4.13.18), encoded by (0000000.0.peg.1273 [g83] and 0000000.0.peg.2734 [g84]) or 0000000.0.peg.176 [g85] or 0000000.0.peg.2036 [g86] or 0000000.0.peg.3325 [g87].
- Glycine [extracellular] + H+ [extracellular] ⇌ Glycine [cytosol] + H+ [cytosol]. glycine reversible transport via proton symport, no gene assigned.
- Sodium [extracellular] + L-proline [extracellular] ⇌ Sodium [cytosol] + L-proline [cytosol]. proline transporter, encoded by 0000000.0.peg.1930 [g559].
- Guanine [extracellular] ⇌ Guanine [cytosol]. Guanine transport (EC 1.11.1.9), no gene assigned.
- Guanine [extracellular] + H+ [extracellular] → Guanine [cytosol] + H+ [cytosol]. guanine transport in via proton symport, no gene assigned.
- H2O [extracellular] ⇌ H2O [cytosol]. H2O transport via diffusion, no gene assigned.
- Hydrogen sulfide [extracellular] ⇌ Hydrogen sulfide [cytosol]. h2s transport (diffusion), no gene assigned.
- Hexadecanoate (n-C16:0) [extracellular] ⇌ Hexadecanoate (n-C16:0) [cytosol]. fatty acid transport via diffusion, no gene assigned.
- ATP [cytosol] + H2O [cytosol] + Hg2+ [cytosol] → ADP [cytosol] + H+ [cytosol] + Hg2+ [extracellular] + phosphate [cytosol]. Mercury (Hg+2) ABC transporter, encoded by (0000000.0.peg.1901 [g155] and 0000000.0.peg.1902 [g156]) or 0000000.0.peg.336 [g157].
- ATP [cytosol] + H2O [cytosol] + potassium [extracellular] → ADP [cytosol] + H+ [extracellular] + potassium [cytosol] + phosphate [cytosol]. H+/K+ gastric/non-gastric P-ATPase and ABC ATPase (EC 3.6.3.10), encoded by 0000000.0.peg.1583 [g357] and 0000000.0.peg.1584 [g358] and 0000000.0.peg.1585 [g359].
- Hypoxanthine [extracellular] → Hypoxanthine [cytosol]. Hypoxanthine transport irreversible, encoded by 0000000.0.peg.1131 [g373].
- H+ [cytosol] + Nicotinate [cytosol] ⇌ H+ [extracellular] + Nicotinate [extracellular]. Nicotinic acid transport by proton symport reversible, no gene assigned.
- H+ [extracellular] + Sodium [cytosol] ⇌ H+ [cytosol] + Sodium [extracellular]. sodium proton antiporter (H:NA is 1:1), encoded by 0000000.0.peg.1513 [g470].
- H+ [cytosol] + Nicotinamide [cytosol] ⇌ H+ [extracellular] + Nicotinamide [extracellular]. Nicotinamide transport by proton symport reversible, no gene assigned.
- Ammonium [extracellular] ⇌ Ammonium [cytosol]. NH4tb (EC 3.2.1.18), no gene assigned.
- O2 [extracellular] ⇌ O2 [cytosol]. o2 transport (diffusion) (EC 3.1.3.5), no gene assigned.
- octadecanoate (n-C18:0) [extracellular] ⇌ octadecanoate (n-C18:0) [cytosol]. fatty acid transport via diffusion, no gene assigned.
- octadecenoate (n-C18:1) [extracellular] ⇌ octadecenoate (n-C18:1) [cytosol]. fatty acid transport via diffusion, no gene assigned.
- Ornithine [extracellular] ⇌ Ornithine [cytosol]. ornithine transport via diffusion (extracellular to periplasm), no gene assigned.
- ATP [cytosol] + H2O [cytosol] + Lead [cytosol] → ADP [cytosol] + H+ [cytosol] + Lead [extracellular] + phosphate [cytosol]. Lead (Pb+2) ABC transporter, encoded by (0000000.0.peg.1901 [g155] and 0000000.0.peg.1902 [g156]) or 0000000.0.peg.336 [g157].
- H+ [extracellular] + phosphate [extracellular] ⇌ H+ [cytosol] + phosphate [cytosol]. PIt6b (EC 3.2.1.18), encoded by 0000000.0.peg.614 [g534].
- 3 Sodium [extracellular] + phosphate [extracellular] → 3 Sodium [cytosol] + phosphate [cytosol]. PIt7ir, encoded by 0000000.0.peg.377 [g535].
- H+ [cytosol] + propionate [cytosol] ⇌ H+ [extracellular] + propionate [extracellular]. Propionate transport via proton symport reversible, no gene assigned.
- H+ [cytosol] + Diphosphate [cytosol] → H+ [extracellular] + Diphosphate [extracellular]. Diphosphate export via proton symport, encoded by 0000000.0.peg.614 [g534].
- Pyridoxamine [extracellular] ⇌ Pyridoxamine [cytosol]. pyridoxamine transport via diffusion (EC 4.2.3.12), encoded by 537006.5.peg.21 [g254].
- Pyridoxine [extracellular] ⇌ Pyridoxine [cytosol]. pyridoxine transport via diffusion (EC 3.4.2.1), encoded by 537006.5.peg.21 [g254].
- Pyridoxal [extracellular] ⇌ Pyridoxal [cytosol]. Pyridoxal transport (EC 3.4.2.1), encoded by 537006.5.peg.21 [g254].
- H+ [extracellular] + L-Rhamnose [extracellular] ⇌ H+ [cytosol] + L-Rhamnose [cytosol]. L-rhamnose transport via proton symport, encoded by 0000000.0.peg.1030 [g587] or 0000000.0.peg.1809 [g588].
- ATP [cytosol] + H2O [cytosol] + Siroheme [extracellular] → ADP [cytosol] + H+ [cytosol] + phosphate [cytosol] + Siroheme [cytosol]. Siroheme transport via ABC system, no gene assigned.
- ATP [cytosol] + H2O [cytosol] + Stachyose [extracellular] → ADP [cytosol] + H+ [cytosol] + phosphate [cytosol] + Stachyose [cytosol]. stachyose transport via ABC system (import), no gene assigned.
- H+ [extracellular] + Succinate [extracellular] ⇌ H+ [cytosol] + Succinate [cytosol]. succinate transport via proton symport, no gene assigned.
- H+ [extracellular] + Sucrose [extracellular] → H+ [cytosol] + Sucrose [cytosol]. sucrose transport in via proton symport, no gene assigned.
- H+ [extracellular] + Thymidine [extracellular] ⇌ H+ [cytosol] + Thymidine [cytosol]. thymidine transport in via proton symport reversible, encoded by 0000000.0.peg.2244 [g50].
- tetradecanoate (n-C14:0) [extracellular] ⇌ tetradecanoate (n-C14:0) [cytosol]. tetradecanoate (transport), no gene assigned.
- Urea [extracellular] ⇌ Urea [cytosol]. Urea transport via facilitate diffusion (EC 2.7.4.14), no gene assigned.
- H+ [extracellular] + Uridine [extracellular] ⇌ H+ [cytosol] + Uridine [cytosol]. uridine transport in via proton symport reversible, encoded by 0000000.0.peg.2244 [g50].
- aldehydo-D-xylose [extracellular] ⇌ aldehydo-D-xylose [cytosol]. D-xylose reversible transport (EC 1.1.1.204), encoded by 0000000.0.peg.853 [g675].
- Chloride [extracellular] ⇌ Chloride [cytosol]. Major Facilitator(MFS) TCDB:2.A.1.14.6, encoded by 0000000.0.peg.1743 [g793].